# Exopolysaccharide biosynthesis - Hymenobacter sp. DG25B
KEGG pathway hyd00543
Organism: Hymenobacter sp. DG25B (Prokaryotes > Bacteria > Bacteroidota > Hymenobacter)
Genes are placed on KEGG's reference pathway by orthology. The organism may not use every step.
Class: Metabolism > Glycan biosynthesis and metabolism

Extracellular polysaccharides or exopolysaccharides (EPS) are diverse macromolecules synthesized by microorganisms and secreted into the surrounding environment. Major parts of biofilms for bacterial communities are formed by exopolysaccharides, such as colonic acid, alginate, Psl polysaccharide, poly-N-acetyl-glucosamine and vibrio polysaccharide. Other examples of EPSs include amylovoran and stewartan in plant-pathogenic bacteria, as well as industrially used xanthan.

Genes
- PK28_03325: glycerophosphotransferase [K02851; EC 2.7.8.33, 2.7.8.35]
- PK28_07310: hypothetical protein [K19294]
- PK28_05705: serine acetyltransferase [K00640; EC 2.3.1.30]
- PK28_05825: hypothetical protein [K13665]
